Transport in Corynebacterium glutamicum ATCC 13032 (part 1 of 2)
Subsystem of iCW773R (tibbdc/ECMpy), a genome-scale metabolic model of Corynebacterium glutamicum ATCC 13032. It holds 268 reactions and 83 genes.
The model file names no subsystems; reactions are grouped by the subsystem or pathway that their identifiers have in BiGG, VMH, KEGG or MetaCyc, so a group may be only a fragment of its pathway.

1. PTS system, sucrose-specific IIA component (SUCptsp) (SUCptsp), EC 2.7.1.69
   H2O [cytosol] + Sucrose [extracellular space] → D-Fructose 6-phosphate [cytosol] + D-Glucose 6-phosphate [cytosol]
   Genes: CGL_RS15125 [Cgl3036]

2. (F6Ptex_reverse) (F6Ptex_reverse)
   D-Fructose 6-phosphate [cytosol] → D-Fructose 6-phosphate [extracellular space]

3. (G6Ptex_reverse) (G6Ptex_reverse)
   D-Glucose 6-phosphate [cytosol] → D-Glucose 6-phosphate [extracellular space]

4. fatty-acid-CoA ligase (decanoate transport via vectoral Co-A coupling) (FACOAL100t2pp_num1) (FACOAL100t2pp_num1), EC 6.2.1.3
   ATP [cytosol] + Coenzyme A [cytosol] + Decanoate (n-C10:0) [extracellular space] + H+ [extracellular space] → AMP [cytosol] + Decanoyl-CoA (n-C10:0CoA) [cytosol] + H+ [cytosol] + Diphosphate [cytosol]
   Genes: CGL_RS02045 [Cgl0400] and CGL_RS11385 [Cgl2296]

5. fatty-acid-CoA ligase (dodecanoate transport via vectoral Co-A coupling) (FACOAL120t2pp_num1) (FACOAL120t2pp_num1), EC 6.2.1.3
   ATP [cytosol] + Coenzyme A [cytosol] + Dodecanoate (n-C12:0) [extracellular space] + H+ [extracellular space] → AMP [cytosol] + Dodecanoyl-CoA (n-C12:0CoA) [cytosol] + H+ [cytosol] + Diphosphate [cytosol]
   Genes: CGL_RS02045 [Cgl0400] and CGL_RS11385 [Cgl2296]

6. fatty-acid-CoA ligase (tetradecanoate transport via vectoral Co-A coupling) (FACOAL140t2pp_num1) (FACOAL140t2pp_num1), EC 6.2.1.3
   ATP [cytosol] + Coenzyme A [cytosol] + H+ [extracellular space] + tetradecanoate (n-C14:0) [extracellular space] → AMP [cytosol] + H+ [cytosol] + Diphosphate [cytosol] + Tetradecanoyl-CoA (n-C14:0CoA) [cytosol]
   Genes: CGL_RS02045 [Cgl0400] and CGL_RS11385 [Cgl2296]

7. fatty-acid-CoA ligase (tetradecenoate transport via vectoral Co-A coupling) (FACOAL141t2pp_num1) (FACOAL141t2pp_num1), EC 6.2.1.3
   ATP [cytosol] + Coenzyme A [cytosol] + H+ [extracellular space] + tetradecenoate (n-C14:1) [extracellular space] → AMP [cytosol] + H+ [cytosol] + Diphosphate [cytosol] + Tetradecenoyl-CoA (n-C14:1CoA) [cytosol]
   Genes: CGL_RS02045 [Cgl0400] and CGL_RS11385 [Cgl2296]

8. fatty-acid-CoA ligase (hexadecanoate transport via vectoral Co-A coupling) (FACOAL160t2pp_num1) (FACOAL160t2pp_num1), EC 6.2.1.3
   ATP [cytosol] + Coenzyme A [cytosol] + H+ [extracellular space] + Hexadecanoate (n-C16:0) [extracellular space] → AMP [cytosol] + H+ [cytosol] + Palmitoyl-CoA (n-C16:0CoA) [cytosol] + Diphosphate [cytosol]
   Genes: CGL_RS02045 [Cgl0400] and CGL_RS11385 [Cgl2296]

9. fatty-acid-CoA ligase (hexadecenoate transport via vectoral Co-A coupling) (FACOAL161t2pp_num1) (FACOAL161t2pp_num1), EC 6.2.1.3
   ATP [cytosol] + Coenzyme A [cytosol] + H+ [extracellular space] + Hexadecenoate (n-C16:1) [extracellular space] → AMP [cytosol] + H+ [cytosol] + Hexadecenoyl-CoA (n-C16:1CoA) [cytosol] + Diphosphate [cytosol]
   Genes: CGL_RS02045 [Cgl0400] and CGL_RS11385 [Cgl2296]

10. fatty-acid-CoA ligase (octadecanoate transport via vectoral Co-A coupling) (FACOAL180t2pp_num1) (FACOAL180t2pp_num1), EC 6.2.1.3
   ATP [cytosol] + Coenzyme A [cytosol] + H+ [extracellular space] + octadecanoate (n-C18:0) [extracellular space] → AMP [cytosol] + H+ [cytosol] + Diphosphate [cytosol] + Stearoyl-CoA (n-C18:0CoA) [cytosol]
   Genes: CGL_RS02045 [Cgl0400] and CGL_RS11385 [Cgl2296]

11. fatty-acid-CoA ligase (octadecenoate transport via vectoral Co-A coupling) (FACOAL181t2pp_num1) (FACOAL181t2pp_num1), EC 6.2.1.3
   ATP [cytosol] + Coenzyme A [cytosol] + H+ [extracellular space] + octadecenoate (n-C18:1) [extracellular space] → AMP [cytosol] + H+ [cytosol] + Octadecenoyl-CoA (n-C18:1CoA) [cytosol] + Diphosphate [cytosol]
   Genes: CGL_RS02045 [Cgl0400] and CGL_RS11385 [Cgl2296]

12. fatty-acid-CoA ligase (hexanoate transport via vectoral Co-A coupling) (FACOAL60t2pp_num1) (FACOAL60t2pp_num1), EC 6.2.1.3
   ATP [cytosol] + Coenzyme A [cytosol] + H+ [extracellular space] + Hexanoate (n-C6:0) [extracellular space] → AMP [cytosol] + H+ [cytosol] + Hexanoyl-CoA (n-C6:0CoA) [cytosol] + Diphosphate [cytosol]
   Genes: CGL_RS02045 [Cgl0400] and CGL_RS11385 [Cgl2296]

13. fatty-acid-CoA ligase (octanoate transport via vectoral Co-A coupling) (FACOAL80t2pp_num1) (FACOAL80t2pp_num1), EC 6.2.1.3
   ATP [cytosol] + Coenzyme A [cytosol] + H+ [extracellular space] + octanoate (n-C8:0) [extracellular space] → AMP [cytosol] + H+ [cytosol] + Octanoyl-CoA (n-C8:0CoA) [cytosol] + Diphosphate [cytosol]
   Genes: CGL_RS02045 [Cgl0400] and CGL_RS11385 [Cgl2296]

14. Potassium ABC transporter (Kabcpp_num1) (Kabcpp_num1)
   ATP [cytosol] + H2O [cytosol] + potassium [extracellular space] → ADP [cytosol] + H+ [cytosol] + potassium [cytosol] + Phosphate [cytosol]
   Genes: Cgl0777

15. sodium proton antiporter (H:NA is 1.5) (NAt3_1p5pp_num1) (NAt3_1p5pp_num1)
   3 H+ [extracellular space] + 2 Sodium [cytosol] → 3 H+ [cytosol] + 2 Sodium [extracellular space]
   Genes: mnhD(Cgl0267) [Cgl0267]

16. sodium proton antiporter (H:NA is 2) (NAt3_2pp_num1) (NAt3_2pp_num1)
   2 H+ [extracellular space] + Sodium [cytosol] → 2 H+ [cytosol] + Sodium [extracellular space]
   Genes: mnhD(Cgl0267) [Cgl0267]

17. ammonia reversible transport (NH4tpp_num1) (NH4tpp_num1)
   Ammonium [extracellular space] → Ammonium [cytosol]
   Genes: CGL_RS10240 [Cgl2061]

18. Zinc (Zn+2) ABC transporter, efflux (ZN2abcpp_num1) (ZN2abcpp_num1)
   ATP [cytosol] + H2O [cytosol] + Zinc [cytosol] → ADP [cytosol] + H+ [cytosol] + Phosphate [cytosol] + Zinc [extracellular space]
   Genes: CGL_RS00165 [Cgl0027] and aztB [Cgl0028] and aztA [Cgl0029]

19. iron (+2) transport in via permease (no H+) (FE2tpp_num1) (FE2tpp_num1)
   Fe2+ [extracellular space] → Fe2+ [cytosol]
   Genes: zupT(Cgl1434) [Cgl1434]

20. murein polymerizing transglycosylase (MPTG_num1) (MPTG_num1)
   2 Undecaprenyl-diphospho-N-acetylmuramoyl-(N-acetylglucosamine)-L-ala-D-glu-meso-2,6-diaminopimeloyl-D-ala-D-ala [cytosol] → 2 H+ [cytosol] + two linked disacharide pentapeptide murein units (uncrosslinked, middle of chain) [extracellular space] + 2 Undecaprenyl diphosphate [cytosol]
   Genes: CGL_RS14880 [Cgl2986]

21. murein polymerizing transglycosylase 2 (three linked units) (MPTG2_num1) (MPTG2_num1)
   two linked disacharide pentapeptide murein units (uncrosslinked, middle of chain) [extracellular space] + Undecaprenyl-diphospho-N-acetylmuramoyl-(N-acetylglucosamine)-L-ala-D-glu-meso-2,6-diaminopimeloyl-D-ala-D-ala [cytosol] → H+ [cytosol] + Three linked disacharide pentapeptide murein units (uncrosslinked, middle of chain) [extracellular space] + Undecaprenyl diphosphate [cytosol]
   Genes: CGL_RS14880 [Cgl2986]

22. murein polymerizing transglycosylase 2 (three linked units) (MPTG2_num2) (MPTG2_num2)
   two linked disacharide pentapeptide murein units (uncrosslinked, middle of chain) [extracellular space] + Undecaprenyl-diphospho-N-acetylmuramoyl-(N-acetylglucosamine)-L-ala-D-glu-meso-2,6-diaminopimeloyl-D-ala-D-ala [cytosol] → H+ [cytosol] + Three linked disacharide pentapeptide murein units (uncrosslinked, middle of chain) [extracellular space] + Undecaprenyl diphosphate [cytosol]
   Genes: Cgl0325

23. murein polymerizing transglycosylase 2 (three linked units) (MPTG2_num3) (MPTG2_num3)
   two linked disacharide pentapeptide murein units (uncrosslinked, middle of chain) [extracellular space] + Undecaprenyl-diphospho-N-acetylmuramoyl-(N-acetylglucosamine)-L-ala-D-glu-meso-2,6-diaminopimeloyl-D-ala-D-ala [cytosol] → H+ [cytosol] + Three linked disacharide pentapeptide murein units (uncrosslinked, middle of chain) [extracellular space] + Undecaprenyl diphosphate [cytosol]
   Genes: CGL_RS01705 [Cgl0327]

24. murein polymerizing transglycosylase 2 (three linked units) (MPTG2_num4) (MPTG2_num4)
   two linked disacharide pentapeptide murein units (uncrosslinked, middle of chain) [extracellular space] + Undecaprenyl-diphospho-N-acetylmuramoyl-(N-acetylglucosamine)-L-ala-D-glu-meso-2,6-diaminopimeloyl-D-ala-D-ala [cytosol] → H+ [cytosol] + Three linked disacharide pentapeptide murein units (uncrosslinked, middle of chain) [extracellular space] + Undecaprenyl diphosphate [cytosol]
   Genes: CGL_RS01815 [Cgl0349]

25. formate dehydrogenase (quinone-8) (FDH4pp_num1) (FDH4pp_num1), EC 1.2.2.1
   Formate [extracellular space] + 2 H+ [cytosol] + Ubiquinone-8 [cytosol] → CO2 [cytosol] + H+ [extracellular space] + Ubiquinol-8 [cytosol]
   Genes: fdhD [Cgl0527]

26. Formate Dehydrogenase (menaquinone-8) (FDH5pp_num1) (FDH5pp_num1), EC 1.2.2.1
   Formate [extracellular space] + 2 H+ [cytosol] + Menaquinone 8 [cytosol] → CO2 [cytosol] + H+ [extracellular space] + Menaquinol 8 [cytosol]
   Genes: fdhD [Cgl0527]

27. N-acetylmuramate transport via PEP:Pyr PTS (ACMUMptspp_num1) (ACMUMptspp_num1), EC 2.7.3.9
   N-Acetylmuramate [extracellular space] + Phosphoenolpyruvate [cytosol] → N-acetylmuramate 6-phosphate [cytosol] + Pyruvate [cytosol]
   Genes: ptsP(Cgl1933) [Cgl1933]

28. (PYRt2rpp_reverse) (PYRt2rpp_reverse)
   H+ [cytosol] + Pyruvate [cytosol] → H+ [extracellular space] + Pyruvate [extracellular space]

29. Glycine betaine transport via ABC system (GLYBabcpp_num1) (GLYBabcpp_num1)
   ATP [cytosol] + Glycine betaine [extracellular space] + H2O [cytosol] → ADP [cytosol] + Glycine betaine [cytosol] + H+ [cytosol] + Phosphate [cytosol]
   Genes: betP [Cgl0892]

30. phosphatidate transport via ABC system (n-C12:0) (PA120abcpp_num1) (PA120abcpp_num1)
   ATP [cytosol] + H2O [cytosol] + 1,2-didodecanoyl-sn-glycerol 3-phosphate [cytosol] → ADP [cytosol] + H+ [cytosol] + 1,2-didodecanoyl-sn-glycerol 3-phosphate [extracellular space] + Phosphate [cytosol]
   Genes: CGL_RS06085 [Cgl1221] and CGL_RS06090 [Cgl1222] and CGL_RS06095 [Cgl1223]

31. phosphatidate transport via ABC system (n-C14:0) (PA140abcpp_num1) (PA140abcpp_num1)
   ATP [cytosol] + H2O [cytosol] + 1,2-ditetradecanoyl-sn-glycerol 3-phosphate [cytosol] → ADP [cytosol] + H+ [cytosol] + 1,2-ditetradecanoyl-sn-glycerol 3-phosphate [extracellular space] + Phosphate [cytosol]
   Genes: CGL_RS06085 [Cgl1221] and CGL_RS06090 [Cgl1222] and CGL_RS06095 [Cgl1223]

32. phosphatidate transport via ABC system (n-C14:1) (PA141abcpp_num1) (PA141abcpp_num1)
   ATP [cytosol] + H2O [cytosol] + 1,2-ditetradec-7-enoyl-sn-glycerol 3-phosphate [cytosol] → ADP [cytosol] + H+ [cytosol] + 1,2-ditetradec-7-enoyl-sn-glycerol 3-phosphate [extracellular space] + Phosphate [cytosol]
   Genes: CGL_RS06085 [Cgl1221] and CGL_RS06090 [Cgl1222] and CGL_RS06095 [Cgl1223]

33. phosphatidate transport via ABC system (n-C16:0) (PA160abcpp_num1) (PA160abcpp_num1)
   ATP [cytosol] + H2O [cytosol] + 1,2-dihexadecanoyl-sn-glycerol 3-phosphate [cytosol] → ADP [cytosol] + H+ [cytosol] + 1,2-dihexadecanoyl-sn-glycerol 3-phosphate [extracellular space] + Phosphate [cytosol]
   Genes: CGL_RS06085 [Cgl1221] and CGL_RS06090 [Cgl1222] and CGL_RS06095 [Cgl1223]

34. phosphatidate transport via ABC system (n-C16:1) (PA161abcpp_num1) (PA161abcpp_num1)
   ATP [cytosol] + H2O [cytosol] + 1,2-dihexadec-9-enoyl-sn-glycerol 3-phosphate [cytosol] → ADP [cytosol] + H+ [cytosol] + 1,2-dihexadec-9-enoyl-sn-glycerol 3-phosphate [extracellular space] + Phosphate [cytosol]
   Genes: CGL_RS06085 [Cgl1221] and CGL_RS06090 [Cgl1222] and CGL_RS06095 [Cgl1223]

35. phosphatidate transport via ABC system (n-C18:0) (PA180abcpp_num1) (PA180abcpp_num1)
   ATP [cytosol] + H2O [cytosol] + 1,2-dioctadecanoyl-sn-glycerol 3-phosphate [cytosol] → ADP [cytosol] + H+ [cytosol] + 1,2-dioctadecanoyl-sn-glycerol 3-phosphate [extracellular space] + Phosphate [cytosol]
   Genes: CGL_RS06085 [Cgl1221] and CGL_RS06090 [Cgl1222] and CGL_RS06095 [Cgl1223]

36. phosphatidate transport via ABC system (n-C18:1) (PA181abcpp_num1) (PA181abcpp_num1)
   ATP [cytosol] + H2O [cytosol] + 1,2-dioctadec-11-enoyl-sn-glycerol 3-phosphate [cytosol] → ADP [cytosol] + H+ [cytosol] + 1,2-dioctadec-11-enoyl-sn-glycerol 3-phosphate [extracellular space] + Phosphate [cytosol]
   Genes: CGL_RS06085 [Cgl1221] and CGL_RS06090 [Cgl1222] and CGL_RS06095 [Cgl1223]

37. phosphatidylglycerophosphate transport via ABC system (n-C12:0) (PGP120abcpp_num1) (PGP120abcpp_num1)
   ATP [cytosol] + H2O [cytosol] + Phosphatidylglycerophosphate (didodecanoyl, n-C12:0) [cytosol] → ADP [cytosol] + H+ [cytosol] + Phosphatidylglycerophosphate (didodecanoyl, n-C12:0) [extracellular space] + Phosphate [cytosol]
   Genes: CGL_RS06085 [Cgl1221] and CGL_RS06090 [Cgl1222] and CGL_RS06095 [Cgl1223]

38. phosphatidylglycerophosphate transport via ABC system (n-C14:0) (PGP140abcpp_num1) (PGP140abcpp_num1)
   ATP [cytosol] + H2O [cytosol] + Phosphatidylglycerophosphate (ditetradecanoyl, n-C14:0) [cytosol] → ADP [cytosol] + H+ [cytosol] + Phosphatidylglycerophosphate (ditetradecanoyl, n-C14:0) [extracellular space] + Phosphate [cytosol]
   Genes: CGL_RS06085 [Cgl1221] and CGL_RS06090 [Cgl1222] and CGL_RS06095 [Cgl1223]

39. phosphatidylglycerophosphate transport via ABC system (n-C14:1) (PGP141abcpp_num1) (PGP141abcpp_num1)
   ATP [cytosol] + H2O [cytosol] + Phosphatidylglycerophosphate (ditetradec-7-enoyl, n-C14:1) [cytosol] → ADP [cytosol] + H+ [cytosol] + Phosphatidylglycerophosphate (ditetradec-7-enoyl, n-C14:1) [extracellular space] + Phosphate [cytosol]
   Genes: CGL_RS06085 [Cgl1221] and CGL_RS06090 [Cgl1222] and CGL_RS06095 [Cgl1223]

40. phosphatidylglycerophosphate transport via ABC system (n-C16:0) (PGP160abcpp_num1) (PGP160abcpp_num1)
   ATP [cytosol] + H2O [cytosol] + Phosphatidylglycerophosphate (dihexadecanoyl, n-C16:0) [cytosol] → ADP [cytosol] + H+ [cytosol] + Phosphatidylglycerophosphate (dihexadecanoyl, n-C16:0) [extracellular space] + Phosphate [cytosol]
   Genes: CGL_RS06085 [Cgl1221] and CGL_RS06090 [Cgl1222] and CGL_RS06095 [Cgl1223]

41. phosphatidylglycerophosphate transport via ABC system (n-C16:1) (PGP161abcpp_num1) (PGP161abcpp_num1)
   ATP [cytosol] + H2O [cytosol] + Phosphatidylglycerophosphate (dihexadec-9-enoyl, n-C16:1) [cytosol] → ADP [cytosol] + H+ [cytosol] + Phosphatidylglycerophosphate (dihexadec-9-enoyl, n-C16:1) [extracellular space] + Phosphate [cytosol]
   Genes: CGL_RS06085 [Cgl1221] and CGL_RS06090 [Cgl1222] and CGL_RS06095 [Cgl1223]

42. phosphatidylglycerophosphate transport via ABC system (n-C18:0) (PGP180abcpp_num1) (PGP180abcpp_num1)
   ATP [cytosol] + H2O [cytosol] + Phosphatidylglycerophosphate (dioctadecanoyl, n-C18:0) [cytosol] → ADP [cytosol] + H+ [cytosol] + Phosphatidylglycerophosphate (dioctadecanoyl, n-C18:0) [extracellular space] + Phosphate [cytosol]
   Genes: CGL_RS06085 [Cgl1221] and CGL_RS06090 [Cgl1222] and CGL_RS06095 [Cgl1223]

43. phosphatidylglycerophosphate transport via ABC system (n-C18:1) (PGP181abcpp_num1) (PGP181abcpp_num1)
   ATP [cytosol] + H2O [cytosol] + Phosphatidylglycerophosphate (dioctadec-11-enoyl, n-C18:1) [cytosol] → ADP [cytosol] + H+ [cytosol] + Phosphatidylglycerophosphate (dioctadec-11-enoyl, n-C18:1) [extracellular space] + Phosphate [cytosol]
   Genes: CGL_RS06085 [Cgl1221] and CGL_RS06090 [Cgl1222] and CGL_RS06095 [Cgl1223]

44. protoheme transport via ABC system (PHEMEabcpp_num1) (PHEMEabcpp_num1)
   ATP [cytosol] + H2O [cytosol] + Protoheme [cytosol] → ADP [cytosol] + H+ [cytosol] + Protoheme [extracellular space] + Phosphate [cytosol]
   Genes: CGL_RS06085 [Cgl1221] and CGL_RS06090 [Cgl1222] and CGL_RS06095 [Cgl1223]

45. L-proline transport out via proton antiport (PROt3pp) (PROt3pp)
   H+ [extracellular space] + L-Proline [cytosol] → H+ [cytosol] + L-Proline [extracellular space]

46. trehalose transport via PEP:Pyr PTS (TREptspp_num1) (TREptspp_num1)
   Phosphoenolpyruvate [cytosol] + Trehalose [extracellular space] → Pyruvate [cytosol] + alpha,alpha'-Trehalose 6-phosphate [cytosol]
   Genes: ptsP(Cgl1933) [Cgl1933]

47. (NH4tpp reverse num1) (NH4tpp_reverse_num1)
   Ammonium [cytosol] → Ammonium [extracellular space]
   Genes: CGL_RS10240 [Cgl2061]

48. (NO2t2rpp_reverse) (NO2t2rpp_reverse)
   H+ [cytosol] + Nitrite [cytosol] → H+ [extracellular space] + Nitrite [extracellular space]

49. (O2tpp_reverse) (O2tpp_reverse)
   O2 [cytosol] → O2 [extracellular space]

50. (PIt2rpp_reverse) (PIt2rpp_reverse)
   H+ [cytosol] + Phosphate [cytosol] → H+ [extracellular space] + Phosphate [extracellular space]
   Genes: CGL_RS02340 [Cgl0460]

51. ATP synthase (ATPS4rpp_reverse) (ATPS4rpp_reverse), EC 7.1.2.2
   ATP [cytosol] + H2O [cytosol] + 3 H+ [cytosol] → ADP [cytosol] + 4 H+ [extracellular space] + Phosphate [cytosol]
   Genes: CGL_RS06045 [Cgl1213] and CGL_RS06035 [Cgl1211] and atpA [Cgl1210] and CGL_RS06020 [Cgl1208] and atpD [Cgl1212] and CGL_RS06025 [Cgl1209] and CGL_RS06015 [Cgl1207] and atpB [Cgl1206]

52. (26DAHtex_reverse) (26DAHtex_reverse)
   meso-2,6-Diaminoheptanedioate [cytosol] → meso-2,6-Diaminoheptanedioate [extracellular space]

53. (3AMPtex_reverse) (3AMPtex_reverse)
   3'-AMP [cytosol] → 3'-AMP [extracellular space]

54. (3CMPtex_reverse) (3CMPtex_reverse)
   3'-cmp [cytosol] → 3'-cmp [extracellular space]

55. (3GMPtex_reverse) (3GMPtex_reverse)
   3'-GMP [cytosol] → 3'-GMP [extracellular space]

56. (3UMPtex_reverse) (3UMPtex_reverse)
   3'-UMP [cytosol] → 3'-UMP [extracellular space]

57. (ABUTtex_reverse) (ABUTtex_reverse)
   4-Aminobutanoate [cytosol] → 4-Aminobutanoate [extracellular space]
   Genes: CGL_RS05125 [Cgl1027]

58. (ACALDtpp_reverse) (ACALDtpp_reverse)
   Acetaldehyde [cytosol] → Acetaldehyde [extracellular space]

59. (ACGAM1Ptex_reverse) (ACGAM1Ptex_reverse)
   N-Acetyl-D-glucosamine 1-phosphate [cytosol] → N-Acetyl-D-glucosamine 1-phosphate [extracellular space]

60. (ACGAtex_reverse) (ACGAtex_reverse)
   N-Acetyl-D-glucosamine [cytosol] → N-Acetyl-D-glucosamine [extracellular space]

61. (ACMANAtex_reverse) (ACMANAtex_reverse)
   N-Acetyl-D-mannosamine [cytosol] → N-Acetyl-D-mannosamine [extracellular space]

62. N-acetyl-D-mannosamine transport via PTS (ACMANAptspp_num1) (ACMANAptspp_num1), EC 2.7.3.9
   N-Acetyl-D-mannosamine [extracellular space] + Phosphoenolpyruvate [cytosol] → N-Acetyl-D-mannosamine 6-phosphate [cytosol] + Pyruvate [cytosol]
   Genes: ptsP(Cgl1933) [Cgl1933]

63. N-acetyl-D-mannosamine transport via PTS (ACMANAptspp_num2) (ACMANAptspp_num2), EC 2.7.3.9
   N-Acetyl-D-mannosamine [extracellular space] + Phosphoenolpyruvate [cytosol] → N-Acetyl-D-mannosamine 6-phosphate [cytosol] + Pyruvate [cytosol]
   Genes: CGL_RS09640 [Cgl1937]

64. (ACSERtex_reverse) (ACSERtex_reverse)
   O-Acetyl-L-serine [cytosol] → O-Acetyl-L-serine [extracellular space]

65. (ACt2rpp_reverse) (ACt2rpp_reverse)
   Acetate [cytosol] + H+ [cytosol] → Acetate [extracellular space] + H+ [extracellular space]
   Genes: CGL_RS04190 [Cgl0833]

66. (ADEt2rpp_reverse) (ADEt2rpp_reverse)
   Adenine [cytosol] + H+ [cytosol] → Adenine [extracellular space] + H+ [extracellular space]

67. (AKGt2rpp_reverse) (AKGt2rpp_reverse)
   2-Oxoglutarate [cytosol] + H+ [cytosol] → 2-Oxoglutarate [extracellular space] + H+ [extracellular space]

68. (ALAALAtex_reverse) (ALAALAtex_reverse)
   D-Alanyl-D-alanine [cytosol] → D-Alanyl-D-alanine [extracellular space]

69. (ALAtex_reverse) (ALAtex_reverse)
   L-Alanine [cytosol] → L-Alanine [extracellular space]

70. (AMPtex_reverse) (AMPtex_reverse)
   AMP [cytosol] → AMP [extracellular space]

71. (ARGORNt7pp_reverse) (ARGORNt7pp_reverse)
   L-Arginine [cytosol] + Ornithine [extracellular space] → L-Arginine [extracellular space] + Ornithine [cytosol]
   Genes: CGL_RS04850 [Cgl0968]

72. (ASNt2rpp_reverse) (ASNt2rpp_reverse)
   L-Asparagine [cytosol] + H+ [cytosol] → L-Asparagine [extracellular space] + H+ [extracellular space]

73. (BALAtex_reverse) (BALAtex_reverse)
   beta-Alanine [cytosol] → beta-Alanine [extracellular space]

74. (CGLYtex_reverse) (CGLYtex_reverse)
   Cys-Gly [cytosol] → Cys-Gly [extracellular space]

75. (CITtex_reverse) (CITtex_reverse)
   Citrate [cytosol] → Citrate [extracellular space]

76. (CRNDt2rpp_reverse) (CRNDt2rpp_reverse)
   D-Carnitine [cytosol] + H+ [cytosol] → D-Carnitine [extracellular space] + H+ [extracellular space]

77. (CRNt2rpp_reverse) (CRNt2rpp_reverse)
   L-Carnitine [cytosol] + H+ [cytosol] → L-Carnitine [extracellular space] + H+ [extracellular space]

78. (CTBTt2rpp_reverse) (CTBTt2rpp_reverse)
   crotonobetaine [cytosol] + H+ [cytosol] → crotonobetaine [extracellular space] + H+ [extracellular space]
   Genes: CGL_RS15250 [Cgl3066]

79. (CUtex_reverse) (CUtex_reverse)
   Cu+ [cytosol] → Cu+ [extracellular space]

80. (CYANtex_reverse) (CYANtex_reverse)
   Hydrogen cyanide [cytosol] → Hydrogen cyanide [extracellular space]

81. (CYTDt2rpp_reverse) (CYTDt2rpp_reverse)
   Cytidine [cytosol] + H+ [cytosol] → Cytidine [extracellular space] + H+ [extracellular space]

82. (DADNtex_reverse) (DADNtex_reverse)
   Deoxyadenosine [cytosol] → Deoxyadenosine [extracellular space]

83. (DALAtex_reverse) (DALAtex_reverse)
   D-Alanine [cytosol] → D-Alanine [extracellular space]

84. (DAMPtex_reverse) (DAMPtex_reverse)
   dAMP [cytosol] → dAMP [extracellular space]

85. (DCMPtex_reverse) (DCMPtex_reverse)
   dCMP [cytosol] → dCMP [extracellular space]

86. (DCYTtex_reverse) (DCYTtex_reverse)
   Deoxycytidine [cytosol] → Deoxycytidine [extracellular space]

87. (DGMPtex_reverse) (DGMPtex_reverse)
   dGMP [cytosol] → dGMP [extracellular space]

88. (DGSNtex_reverse) (DGSNtex_reverse)
   Deoxyguanosine [cytosol] → Deoxyguanosine [extracellular space]

89. (DHAtpp_reverse) (DHAtpp_reverse)
   Dihydroxyacetone [cytosol] → Dihydroxyacetone [extracellular space]

90. (DIMPtex_reverse) (DIMPtex_reverse)
   dIMP [cytosol] → dIMP [extracellular space]

91. (DINStex_reverse) (DINStex_reverse)
   Deoxyinosine [cytosol] → Deoxyinosine [extracellular space]

92. (D LACt2pp reverse) (D_LACt2pp_reverse)
   H+ [cytosol] + D-Lactate [cytosol] → H+ [extracellular space] + D-Lactate [extracellular space]

93. (DMSOtex_reverse) (DMSOtex_reverse)
   Dimethyl sulfoxide [cytosol] → Dimethyl sulfoxide [extracellular space]

94. (DMStex_reverse) (DMStex_reverse)
   Dimethyl sulfide [cytosol] → Dimethyl sulfide [extracellular space]

95. (DTMPtex_reverse) (DTMPtex_reverse)
   dTMP [cytosol] → dTMP [extracellular space]

96. (DUMPtex_reverse) (DUMPtex_reverse)
   dUMP [cytosol] → dUMP [extracellular space]

97. (DURItex_reverse) (DURItex_reverse)
   Deoxyuridine [cytosol] → Deoxyuridine [extracellular space]

98. (ETHAtex_reverse) (ETHAtex_reverse)
   Ethanolamine [cytosol] → Ethanolamine [extracellular space]

99. (ETOHtrpp_reverse) (ETOHtrpp_reverse)
   Ethanol [cytosol] → Ethanol [extracellular space]

100. (FRUtex_reverse) (FRUtex_reverse)
   D-Fructose [cytosol] → D-Fructose [extracellular space]

101. (FRUURt2rpp_reverse) (FRUURt2rpp_reverse)
   D-Fructuronate [cytosol] + H+ [cytosol] → D-Fructuronate [extracellular space] + H+ [extracellular space]
   Genes: CGL_RS14480 [Cgl2908]

102. (FUMtex_reverse) (FUMtex_reverse)
   Fumarate [cytosol] → Fumarate [extracellular space]

103. (G1Ptex_reverse) (G1Ptex_reverse)
   D-Glucose 1-phosphate [cytosol] → D-Glucose 1-phosphate [extracellular space]

104. (G3PEtex_reverse) (G3PEtex_reverse)
   sn-Glycero-3-phosphoethanolamine [cytosol] → sn-Glycero-3-phosphoethanolamine [extracellular space]

105. (G3PGtex_reverse) (G3PGtex_reverse)
   Glycerophosphoglycerol [cytosol] → Glycerophosphoglycerol [extracellular space]

106. (G3PItex_reverse) (G3PItex_reverse)
   sn-Glycero-3-phospho-1-inositol [cytosol] → sn-Glycero-3-phospho-1-inositol [extracellular space]

107. (G3PStex_reverse) (G3PStex_reverse)
   Glycerophosphoserine [cytosol] → Glycerophosphoserine [extracellular space]

108. (GAL1Ptex_reverse) (GAL1Ptex_reverse)
   alpha-D-Galactose 1-phosphate [cytosol] → alpha-D-Galactose 1-phosphate [extracellular space]

109. (GAMAN6Ptex_reverse) (GAMAN6Ptex_reverse)
   D-Glucosamine 6-phosphate [cytosol] → D-Glucosamine 6-phosphate [extracellular space]

110. (GAMtex_reverse) (GAMtex_reverse)
   D-Glucosamine [cytosol] → D-Glucosamine [extracellular space]

111. (GLCNt2rpp_reverse) (GLCNt2rpp_reverse)
   D-Gluconate [cytosol] + H+ [cytosol] → D-Gluconate [extracellular space] + H+ [extracellular space]

112. (GLCUR1Ptex_reverse) (GLCUR1Ptex_reverse)
   D-Glucuronate 1-phosphate [cytosol] → D-Glucuronate 1-phosphate [extracellular space]

113. (GLCURt2rpp_reverse) (GLCURt2rpp_reverse)
   D-Glucuronate [cytosol] + H+ [cytosol] → D-Glucuronate [extracellular space] + H+ [extracellular space]

114. (GLNt2rpp_reverse) (GLNt2rpp_reverse)
   L-Glutamine [cytosol] + H+ [cytosol] → L-Glutamine [extracellular space] + H+ [extracellular space]

115. (GLUtex_reverse) (GLUtex_reverse)
   L-Glutamate [cytosol] → L-Glutamate [extracellular space]

116. (GLYALDtpp_reverse) (GLYALDtpp_reverse)
   D-Glyceraldehyde [cytosol] → D-Glyceraldehyde [extracellular space]

117. (GLYC3Ptex_reverse) (GLYC3Ptex_reverse)
   Glycerol 3-phosphate [cytosol] → Glycerol 3-phosphate [extracellular space]

118. (GLYCAt2rpp_reverse) (GLYCAt2rpp_reverse)
   (R)-Glycerate [cytosol] + H+ [cytosol] → (R)-Glycerate [extracellular space] + H+ [extracellular space]

119. (GLYCtpp_reverse) (GLYCtpp_reverse)
   Glycerol [extracellular space] → Glycerol [cytosol]

120. (GLYtex_reverse) (GLYtex_reverse)
   Glycine [cytosol] → Glycine [extracellular space]

121. (GMPtex_reverse) (GMPtex_reverse)
   GMP [cytosol] → GMP [extracellular space]

122. (GSNtex_reverse) (GSNtex_reverse)
   Guanosine [cytosol] → Guanosine [extracellular space]

123. (GTHRDtex_reverse) (GTHRDtex_reverse)
   Reduced glutathione [cytosol] → Reduced glutathione [extracellular space]

124. (GUAtpp_reverse) (GUAtpp_reverse)
   Guanine [cytosol] → Guanine [extracellular space]

125. (H2Otpp_reverse) (H2Otpp_reverse)
   H2O [cytosol] → H2O [extracellular space]

126. (H2Stex_reverse) (H2Stex_reverse)
   Hydrogen sulfide [cytosol] → Hydrogen sulfide [extracellular space]

127. (H2tpp_reverse) (H2tpp_reverse)
   H2 [cytosol] → H2 [extracellular space]

128. (HISt2rpp_reverse) (HISt2rpp_reverse)
   H+ [cytosol] + L-Histidine [cytosol] → H+ [extracellular space] + L-Histidine [extracellular space]

129. (HOMtex_reverse) (HOMtex_reverse)
   L-Homoserine [cytosol] → L-Homoserine [extracellular space]

130. (HYXNtpp_reverse) (HYXNtpp_reverse)
   Hypoxanthine [cytosol] → Hypoxanthine [extracellular space]

131. (ILEt2rpp_reverse) (ILEt2rpp_reverse)
   H+ [cytosol] + L-Isoleucine [cytosol] → H+ [extracellular space] + L-Isoleucine [extracellular space]
   Genes: brnQ [Cgl2310]

132. (INDOLEt2rpp_reverse) (INDOLEt2rpp_reverse)
   H+ [cytosol] + Indole [cytosol] → H+ [extracellular space] + Indole [extracellular space]

133. (L LACt2rpp reverse) (L_LACt2rpp_reverse)
   H+ [cytosol] + L-Lactate [cytosol] → H+ [extracellular space] + L-Lactate [extracellular space]

134. (LYSt2pp_reverse) (LYSt2pp_reverse)
   H+ [cytosol] + L-Lysine [cytosol] → H+ [extracellular space] + L-Lysine [extracellular space]
   Genes: CGL_RS04850 [Cgl0968]

135. (METt2rpp_reverse) (METt2rpp_reverse)
   H+ [cytosol] + L-Methionine [cytosol] → H+ [extracellular space] + L-Methionine [extracellular space]

136. (NAtex_reverse) (NAtex_reverse)
   Sodium [cytosol] → Sodium [extracellular space]

137. (NO3tex_reverse) (NO3tex_reverse)
   Nitrate [cytosol] → Nitrate [extracellular space]
   Genes: narK(Cgl1190) [Cgl1190]

138. (NOtex_reverse) (NOtex_reverse)
   Nitric oxide [cytosol] → Nitric oxide [extracellular space]

139. (O2Stex_reverse) (O2Stex_reverse)
   Superoxide anion [cytosol] → Superoxide anion [extracellular space]

140. (PHEt2rpp_reverse) (PHEt2rpp_reverse)
   H+ [cytosol] + L-Phenylalanine [cytosol] → H+ [extracellular space] + L-Phenylalanine [extracellular space]

141. (PTRCORNt7pp_reverse) (PTRCORNt7pp_reverse)
   Ornithine [extracellular space] + Putrescine [cytosol] → Ornithine [cytosol] + Putrescine [extracellular space]

142. (THMDt2rpp_reverse) (THMDt2rpp_reverse)
   H+ [cytosol] + Thymidine [cytosol] → H+ [extracellular space] + Thymidine [extracellular space]

143. (UREAtpp_reverse) (UREAtpp_reverse)
   Urea [cytosol] → Urea [extracellular space]
   Genes: CGL_RS00500 [Cgl0090] and ureE [Cgl0087] and CGL_RS00490 [Cgl0088] and ureG [Cgl0089]

144. (URIt2rpp_reverse) (URIt2rpp_reverse)
   H+ [cytosol] + Uridine [cytosol] → H+ [extracellular space] + Uridine [extracellular space]

145. (VALt2rpp_reverse) (VALt2rpp_reverse)
   H+ [cytosol] + L-Valine [cytosol] → H+ [extracellular space] + L-Valine [extracellular space]
   Genes: brnQ [Cgl2310]

146. (XTSNt2rpp_reverse) (XTSNt2rpp_reverse)
   H+ [cytosol] + Xanthosine [cytosol] → H+ [extracellular space] + Xanthosine [extracellular space]

147. fatty-acid-CoA ligase (decanoate transport via vectoral Co-A coupling) (FACOAL100t2pp_num2) (FACOAL100t2pp_num2), EC 6.2.1.3
   ATP [cytosol] + Coenzyme A [cytosol] + Decanoate (n-C10:0) [extracellular space] + H+ [extracellular space] → AMP [cytosol] + Decanoyl-CoA (n-C10:0CoA) [cytosol] + H+ [cytosol] + Diphosphate [cytosol]
   Genes: 0341